Central Metabolism in Alistipes ihumii AP11
Subsystem of EMBL GEMs Alistipes ihumii AP11, a genome-scale metabolic model of Alistipes ihumii AP11. It holds 4 reactions and 5 genes.
The model file names no subsystems; reactions are grouped by the subsystem or pathway that their identifiers have in BiGG, VMH, KEGG or MetaCyc, so a group may be only a fragment of its pathway.

1. Fumarate reductase / succinate dehydrogenase (irreversible) (periplasmic, membrane potential dissipating) (FRD2rpp)
   Menaquinone 8 [cytosol] + Succinate [cytosol] + 2 H+ [periplasm] → Fumarate [cytosol] + 2 H+ [cytosol] + Menaquinol 8 [cytosol]
   Genes: NQ491_RS08245 [WP_019246651_1] and NQ491_RS08240 [WP_026089774_1] and NQ491_RS08235 [WP_034283356_1]

2. Glycerol-3-phosphate dehydrogenase (FAD) (G3PD), EC 1.1.99.5
   Flavin adenine dinucleotide oxidized + Glycerol 3-phosphate → Dihydroxyacetone phosphate + Flavin adenine dinucleotide reduced  (cytosol)
   Genes: NQ491_RS01120 [WP_034282632_1]

3. Isobutyryl-CoA mutase (IBTMr), EC 5.4.99.13
   Butanoyl-CoA ⇌ Isobutyryl-CoA  (cytosol)

4. Pyruvate,phosphate dikinase. (PPDK), EC 2.7.9.1
   ATP + Phosphate + Pyruvate → AMP + H+ + Phosphoenolpyruvate + Diphosphate  (cytosol)
   Genes: ppdK [WP_026089751_1]